A KEGG organism pathway
Organism: Rhizorhabdus wittichii DC-6 (Prokaryotes > Bacteria > Alphaproteobacteria > Rhizorhabdus)
The steps and any description are KEGG's general ones. This genome's genes are matched to them by orthology.

[Reaction sequence 1]
(1) L-Aspartate => Iminoaspartate. L-Aspartate + Oxygen <=> Iminoaspartate + Hydrogen peroxide (R00481, EC 1.4.3.16). Catalysed by L-aspartate oxidase: HY78_15960.
(2) Iminoaspartate => Quinolinate. Quinolinate + 2 H2O + Orthophosphate <=> Iminoaspartate + Glycerone phosphate (R04292, EC 2.5.1.72). Catalysed by quinolinate synthase: HY78_01560.
(3) Quinolinate => Nicotinate D-ribonucleotide. Nicotinate D-ribonucleotide + Diphosphate + CO2 <=> Quinolinate + 5-Phospho-alpha-D-ribose 1-diphosphate (R03348, EC 2.4.2.19). Catalysed by nicotinate-nucleotide pyrophosphorylase (carboxylating): HY78_01555.
(4) Nicotinate D-ribonucleotide <=> Deamino-NAD+. ATP + Nicotinate D-ribonucleotide <=> Diphosphate + Deamino-NAD+ (R03005, EC 2.7.7.18). Catalysed by nicotinate-nucleotide adenylyltransferase: HY78_12805.
(5) Deamino-NAD+ => NAD+. ATP + Deamino-NAD+ + L-Glutamine + H2O <=> AMP + Diphosphate + NAD+ + L-Glutamate (R00257, EC 6.3.5.1). Catalysed by NAD+ synthase (glutamine-hydrolysing): HY78_12535.

[Further reactions]
Maleamate => Maleic acid. Maleic acid + Ammonia <=> Maleamate + H2O (R03540, EC 3.5.1.107). Catalysed by maleamate amidohydrolase: HY78_17700.
Maleic acid <=> Fumarate (R01087, EC 5.2.1.1). Catalysed by maleate isomerase: HY78_22540.
Succinate semialdehyde => Succinate. Succinate semialdehyde + NAD+ + H2O <=> Succinate + NADH + H+ (R00713, EC 1.2.1.16). Catalysed by succinate-semialdehyde dehydrogenase / glutarate-semialdehyde dehydrogenase: HY78_10240, gabD (HY78_10370), gabD (HY78_22050).
Succinate semialdehyde => Succinate. Succinate semialdehyde + NADP+ + H2O <=> Succinate + NADPH + H+ (R00714, EC 1.2.1.16, 1.2.1.79). Catalysed by succinate-semialdehyde dehydrogenase / glutarate-semialdehyde dehydrogenase: HY78_10240, gabD.
Nicotinate D-ribonucleotide => Nicotinate D-ribonucleoside. Nicotinate D-ribonucleotide + H2O <=> Nicotinate D-ribonucleoside + Orthophosphate (R03346, EC 3.1.3.5). Catalysed by 5'/3'-nucleotidase: HY78_23465.
Deamino-NAD+ => Nicotinate D-ribonucleotide. Deamino-NAD+ + H2O <=> AMP + Nicotinate D-ribonucleotide (R03004, EC 3.6.1.22, 3.6.1.9). Catalysed by NAD+ diphosphatase: HY78_01690; nucleoside triphosphate diphosphatase: HY78_26890.
NAD+ => Nicotinamide D-ribonucleotide. NAD+ + H2O <=> AMP + Nicotinamide D-ribonucleotide (R00103, EC 3.6.1.22, 3.6.1.9). Catalysed by NAD+ diphosphatase: HY78_01690; nucleoside triphosphate diphosphatase: HY78_26890.
Nicotinamide D-ribonucleotide <=> NAD+. ATP + Nicotinamide D-ribonucleotide <=> Diphosphate + NAD+ (R00137, EC 2.7.7.18). Catalysed by nicotinate-nucleotide adenylyltransferase: HY78_12805.
NAD+ => NADP+. ATP + NAD+ <=> ADP + NADP+ (R00104, EC 2.7.1.23). Catalysed by NAD+ kinase: HY78_18945.
NAD+ => Nicotinamide. NAD+ + Histone N6-acetyl-L-lysine + H2O <=> Nicotinamide + Histone-L-lysine + O-Acetyl-ADP-ribose + H+ (R10633, EC 2.3.1.286). Catalysed by NAD-dependent protein deacetylase/lipoamidase: HY78_27125.
NAD+ => Nicotinamide. NAD+ + Protein N6-acetyl-L-lysine + H2O <=> Nicotinamide + Protein lysine + O-Acetyl-ADP-ribose + H+ (R10634, EC 2.3.1.286). Catalysed by NAD-dependent protein deacetylase/lipoamidase: HY78_27125.
NAD+ <=> NADP+. NADPH + NAD+ + H+ <=> NADP+ + NADH + H+ (R13176, EC 7.1.1.1). Catalysed by proton-translocating NAD(P)+ transhydrogenase subunit alpha: HY78_20660, HY78_20665; proton-translocating NAD(P)+ transhydrogenase subunit beta: HY78_20670.
Nicotinamide D-ribonucleotide => Nicotinate D-ribonucleotide. Nicotinamide D-ribonucleotide + H2O <=> Nicotinate D-ribonucleotide + Ammonia (R02322, EC 3.5.1.42). Catalysed by nicotinamide-nucleotide amidase: HY78_26940.
Nicotinamide D-ribonucleotide => Nicotinamide-beta-riboside. Nicotinamide D-ribonucleotide + H2O <=> Nicotinamide-beta-riboside + Orthophosphate (R02323, EC 3.1.3.5). Catalysed by 5'/3'-nucleotidase: HY78_23465.

The pathway described above: Nicotinate and nicotinamide metabolism - Rhizorhabdus wittichii DC-6
KEGG pathway sphd00760
Class: Metabolism > Metabolism of cofactors and vitamins

[Modules complete in this genome]
NAD biosynthesis, aspartate => quinolinate => NAD (M00115)
